180_genome (pavan-kumar-s/community_modelling): NAD(P)/NADPH interconversion
Organism: an organism or community that the file does not name
7 reactions and 2 genes.

1. ATP:NAD+ 2'-phosphotransferase, EC 2.7.1.23
   ATP + NAD -> H+ + ADP + NADP  (cytosol)
   Genes: NODE_2_157920_157087

2. ATP:NADH 2'-phosphotransferase, EC 2.7.1.86, 2.7.1.96
   ATP + NADH -> H+ + ADP + NADPH  (cytosol)
   Genes: NODE_2_157923_157087

3. NAD kinase (GTP), EC 2.7.1.23
   NAD + GTP -> H+ + NADP + GDP  (cytosol)
   Genes: NODE_2_157920_157087

4. NAD kinase (dATP), EC 2.7.1.23
   NAD + dATP -> H+ + NADP + dADP  (cytosol)
   Genes: NODE_2_157920_157087

5. NAD kinase (dGTP), EC 2.7.1.23
   NAD + dGTP -> H+ + NADP + dGDP  (cytosol)
   Genes: NODE_2_157920_157087

6. NAD kinase (dCTP), EC 2.7.1.23
   NAD + dCTP -> H+ + NADP + dCDP  (cytosol)
   Genes: NODE_2_157920_157087

7. NAD kinase (dTTP), EC 2.7.1.23
   NAD + TTP -> H+ + NADP + dTDP  (cytosol)
   Genes: NODE_2_157920_157087

Genes: NODE_2_157920_157087, NODE_2_157923_157087